One subsystem of Path2Models BMID000000141511, a genome-scale metabolic model of Lactococcus lactis subsp. cremoris (strain MG1363): 29 reactions and 19 genes.
The model assigns no subsystems; reactions are grouped by the KEGG pathway of their KEGG reaction, so a group may be only a fragment of its pathway. Arrows are two-way because the pipeline did not curate directions.

1. L-serine hydro-lyase [adding 1-C-(indol-3-yl)glycerol 3-phosphate; L-tryptophan and glyceraldehyde-3-phosphate-forming], EC 4.2.1.20
   H2O + D-glyceraldehyde 3-phosphate + L-tryptophan zwitterion <-> L-serine + (1S,2R)-1-C-(indol-3-yl)glycerol 3-phosphate(2-)  (intracellular)
   Genes: llmg_1041 or llmg_1042

2. (1S,2R)-1-C-(indol-3-yl)glycerol 3-phosphate D-glyceraldehyde-3-phosphate-lyase, EC 4.1.2.8, 4.2.1.20
   indole + D-glyceraldehyde 3-phosphate <-> (1S,2R)-1-C-(indol-3-yl)glycerol 3-phosphate(2-)  (intracellular)
   Genes: llmg_1042

3. 1-(2-Carboxyphenylamino)-1-deoxy-D-ribulose-5-phosphate carboxy-lyase(cyclizing), EC 4.1.1.48
   H(+) + 1-(2-carboxylatophenylamino)-1-deoxy-D-ribulose 5-phosphate(3-) <-> CO(2) + H2O + (1S,2R)-1-C-(indol-3-yl)glycerol 3-phosphate(2-)  (intracellular)
   Genes: llmg_1038

4. prephenate hydro-lyase (decarboxylating; phenylpyruvate-forming), EC 1.3.1.12, 4.2.1.51, 4.2.1.91
   H(+) + prephenate <-> CO(2) + H2O + keto-phenylpyruvate  (intracellular)
   Genes: llmg_1924

5. L-arogenate hydro-lyase (decarboxylating; L-phenylalanine-forming), EC 4.2.1.51, 4.2.1.91
   H(+) + L-arogenate(1-) <-> CO(2) + H2O + L-phenylalanine  (intracellular)
   Genes: llmg_1924

6. Prephenate:NAD+ oxidoreductase(decarboxylating), EC 1.3.1.12, 1.3.1.43, 1.3.1.52
   prephenate + NAD(+) <-> NADH(2-) + CO(2) + 3-(4-hydroxyphenyl)pyruvate  (intracellular)
   Genes: llmg_1927

7. L-tyrosine:2-oxoglutarate aminotransferase, EC 2.6.1.1, 2.6.1.5, 2.6.1.57, 2.6.1.9
   2-oxoglutarate + L-tyrosine zwitterion <-> 3-(4-hydroxyphenyl)pyruvate + L-glutamate  (intracellular)
   Genes: llmg_1298

8. Prephenate:NADP+ oxidoreductase(decarboxylating), EC 1.3.1.13, 1.3.1.43
   CO(2) + 3-(4-hydroxyphenyl)pyruvate + NADPH <-> NADP(+) + prephenate  (intracellular)
   Genes: llmg_1927

9. Shikimate:NADP+ 3-oxidoreductase, EC 1.1.1.25, 1.1.1.282
   H(+) + NADPH + 3-Dehydroshikimate <-> NADP(+) + shikimate  (intracellular)
   Genes: llmg_1939

10. ATP:shikimate 3-phosphotransferase, EC 2.7.1.71
   H(+) + 3-phosphoshikimate + ADP <-> ATP + shikimate  (intracellular)
   Genes: llmg_1925

11. Shikimate:pyrroloquinoline-quinone 3-oxidoreductase, EC 1.1.5.8, 1.1.99.25
   3-Dehydroshikimate + pyrroloquinoline quinol(3-) <-> pyrroloquinoline quinone + shikimate  (intracellular)
   Genes: llmg_1939

12. shikimate:NAD+ 3-oxidoreductase, EC 1.1.1.-, 1.1.1.25, 1.1.1.282
   H(+) + NADH(2-) + 3-Dehydroshikimate <-> shikimate + NAD(+)  (intracellular)
   Genes: llmg_1939

13. L-phenylalanine:NAD+ oxidoreductase (deaminating), EC 1.4.1.20, 1.4.1.9
   H2O + NAD(+) + L-phenylalanine <-> H(+) + NADH(2-) + NH4(+) + keto-phenylpyruvate  (intracellular)
   Genes: llmg_1298

14. chorismate pyruvate-lyase (amino-accepting; anthranilate-forming), EC 4.1.3.27
   H(+) + anthranilate + H2O + pyruvate <-> NH4(+) + chorismate(2-)  (intracellular)
   Genes: llmg_1030 or llmg_1031

15. 5-O-(1-Carboxyvinyl)-3-phosphoshikimate phosphate-lyase (chorismate-forming), EC 4.2.3.5
   chorismate(2-) + phosphate <-> 5-O-(1-carboxylatovinyl)-3-phosphonatoshikimate  (intracellular)
   Genes: llmg_1934

16. Phosphoenolpyruvate:3-phosphoshikimate 5-O-(1-carboxyvinyl)-transferase, EC 2.5.1.19
   3-phosphoshikimate + phosphoenolpyruvate <-> 5-O-(1-carboxylatovinyl)-3-phosphonatoshikimate + phosphate  (intracellular)
   Genes: llmg_1926

17. Chorismate pyruvate-lyase (amino-accepting), EC 4.1.3.27
   H(+) + anthranilate + pyruvate + L-glutamate <-> chorismate(2-) + L-glutamine zwitterion  (intracellular)
   Genes: llmg_1030 or llmg_1031

18. Chorismate pyruvatemutase, EC 5.4.99.5
   chorismate(2-) <-> prephenate  (intracellular)
   Genes: llmg_2481

19. L-Phenylalanine:oxygen oxidoreductase (deaminating), EC 1.4.3.2
   H2O + dioxygen + L-phenylalanine <-> NH4(+) + keto-phenylpyruvate + hydrogen peroxide  (intracellular)
   Genes: llmg_1298

20. L-Tyrosine:oxygen oxidoreductase (deaminating), EC 1.4.3.2
   H(+) + H2O + dioxygen + L-tyrosine zwitterion <-> H(+) + NH4(+) + 3-(4-hydroxyphenyl)pyruvate + hydrogen peroxide  (intracellular)
   Genes: llmg_1298

21. L-tyrosine:pyruvate aminotransferase, EC 2.6.1.58
   pyruvate + L-tyrosine zwitterion <-> 3-(4-hydroxyphenyl)pyruvate + L-alanine zwitterion  (intracellular)
   Genes: llmg_1298

22. L-phenylalanine:pyruvate aminotransferase, EC 2.6.1.58
   pyruvate + L-phenylalanine <-> keto-phenylpyruvate + L-alanine zwitterion  (intracellular)
   Genes: llmg_1298

23. L-Phenylalanine:2-oxoglutarate aminotransferase, EC 2.6.1.1, 2.6.1.24, 2.6.1.42, 2.6.1.5, 2.6.1.57, 2.6.1.58, 2.6.1.60, 2.6.1.7, 2.6.1.9
   2-oxoglutarate + L-phenylalanine <-> keto-phenylpyruvate + L-glutamate  (intracellular)
   Genes: llmg_1298

24. L-serine hydro-lyase (adding indole; L-tryptophan-forming), EC 4.2.1.122, 4.2.1.20
   H2O + L-tryptophan zwitterion <-> indole + L-serine  (intracellular)
   Genes: llmg_1041 or llmg_1042

25. Phosphoenolpyruvate:D-erythrose-4-phosphate C-(1-carboxyvinyl)transferase (phosphate hydrolysing, 2-carboxy-2-oxoethyl-forming), EC 2.5.1.54, 4.1.2.15
   H2O + D-erythrose 4-phosphate(2-) + phosphoenolpyruvate <-> 7-phospho-2-dehydro-3-deoxy-D-arabino-heptonate + phosphate  (intracellular)
   Genes: llmg_0125 or llmg_1227

26. 2-Dehydro-3-deoxy-D-arabino-heptonate 7-phosphate phosphate-lyase (cyclyzing), EC 4.2.3.4, 4.6.1.3
   (-)-3-dehydroquinate + phosphate <-> 7-phospho-2-dehydro-3-deoxy-D-arabino-heptonate  (intracellular)
   Genes: llmg_1938

27. N-(5-Phospho-D-ribosyl)anthranilate:pyrophosphate phosphoribosyl-transferase, EC 2.4.2.18
   anthranilate + 5-phosphoribosyl diphosphate <-> diphosphate(3-) + N-(5-phosphonato-beta-D-ribosyl)anthranilate  (intracellular)
   Genes: llmg_1032

28. N-(5-Phospho-beta-D-ribosyl)anthranilate ketol-isomerase, EC 5.3.1.24
   N-(5-phosphonato-beta-D-ribosyl)anthranilate <-> 1-(2-carboxylatophenylamino)-1-deoxy-D-ribulose 5-phosphate(3-)  (intracellular)
   Genes: llmg_1039

29. 3-Dehydroquinate hydro-lyase, EC 4.2.1.10
   H2O + 3-Dehydroshikimate <-> (-)-3-dehydroquinate  (intracellular)
   Genes: llmg_0782

Subsystem: Phenylalanine, tyrosine and tryptophan biosynthesis